Pathway: Carbon metabolism - Halomonas sp. FeN2
KEGG pathway hafn01200
Organism: Halomonas sp. FeN2 (Prokaryotes > Bacteria > other Gammaproteobacteria > Halomonas)
Genes are placed on KEGG's reference pathway by orthology. The organism may not use every step.
Only part of this genome's gene assignments is listed here.
Class: Pathway map

Glycolysis (Embden-Meyerhof pathway), glucose => pyruvate (module M00001, complete in this genome)
1. alpha-D-Glucose => alpha-D-Glucose 6-phosphate. ATP + alpha-D-Glucose <=> ADP + alpha-D-Glucose 6-phosphate (R01786, EC 2.7.1.2). Catalysed by glucokinase: glk (KF947_02420).
2. alpha-D-Glucose 6-phosphate <=> D-Fructose 6-phosphate (R13199, EC 5.3.1.9). Catalysed by glucose-6-phosphate isomerase: pgi (KF947_02620), pgi (KF947_19560).
3. D-Fructose 6-phosphate => D-Fructose 1,6-bisphosphate. ATP + D-Fructose 6-phosphate <=> ADP + D-Fructose 1,6-bisphosphate (R00756, EC 2.7.1.11). Catalysed by ATP-dependent phosphofructokinase / diphosphate-dependent phosphofructokinase: KF947_01675.
4. D-Fructose 1,6-bisphosphate <=> Glycerone phosphate + D-Glyceraldehyde 3-phosphate (R01068, EC 4.1.2.13). Catalysed by fructose-bisphosphate aldolase, class II: fba (KF947_11835); fructose-bisphosphate aldolase, class I: KF947_08060.
5. Glycerone phosphate <=> D-Glyceraldehyde 3-phosphate. D-Glyceraldehyde 3-phosphate <=> Glycerone phosphate (R01015, EC 5.3.1.1). Catalysed by triosephosphate isomerase (TIM): tpiA (KF947_13295).
6. D-Glyceraldehyde 3-phosphate <=> 3-Phospho-D-glyceroyl phosphate. D-Glyceraldehyde 3-phosphate + Orthophosphate + NAD+ <=> 3-Phospho-D-glyceroyl phosphate + NADH + H+ (R01061, EC 1.2.1.12). Catalysed by glyceraldehyde 3-phosphate dehydrogenase (phosphorylating): KF947_01760, gap (KF947_02585).
7. 3-Phospho-D-glyceroyl phosphate <=> 3-Phospho-D-glycerate. ATP + 3-Phospho-D-glycerate <=> ADP + 3-Phospho-D-glyceroyl phosphate (R01512, EC 2.7.2.3). Catalysed by phosphoglycerate kinase: KF947_11840.
8. 3-Phospho-D-glycerate <=> 2-Phospho-D-glycerate. 2-Phospho-D-glycerate <=> 3-Phospho-D-glycerate (R01518, EC 5.4.2.11, 5.4.2.12). Catalysed by 2,3-bisphosphoglycerate-dependent phosphoglycerate mutase: KF947_19315; 2,3-bisphosphoglycerate-independent phosphoglycerate mutase: gpmI (KF947_11745).
9. 2-Phospho-D-glycerate <=> Phosphoenolpyruvate. 2-Phospho-D-glycerate <=> Phosphoenolpyruvate + H2O (R00658, EC 4.2.1.11). Catalysed by enolase 1/2/3: eno (KF947_15285).
10. Phosphoenolpyruvate => Pyruvate. ATP + Pyruvate <=> ADP + Phosphoenolpyruvate (R00200, EC 2.7.1.40). Catalysed by pyruvate kinase: pyk (KF947_02590), pyk (KF947_06045).

Citrate cycle (TCA cycle, Krebs cycle) (module M00009, complete in this genome)
1. Acetyl-CoA + Oxaloacetate <=> Citrate. Citrate + CoA <=> Acetyl-CoA + H2O + Oxaloacetate (R00351, EC 2.3.3.1, 2.3.3.5). Catalysed by citrate synthase: gltA (KF947_17985); 2-methylcitrate synthase: prpC (KF947_03270).
2. Citrate => Isocitrate. Citrate <=> cis-Aconitate + H2O (R01325, EC 4.2.1.3). Catalysed by aconitate hydratase 2 / 2-methylisocitrate dehydratase: acnB (KF947_21895); aconitate hydratase A / 2-methylisocitrate dehydratase: acnA (KF947_07050). Then: Isocitrate <=> cis-Aconitate + H2O (R01900, EC 4.2.1.3). Catalysed by aconitate hydratase 2 / 2-methylisocitrate dehydratase: acnB; aconitate hydratase A / 2-methylisocitrate dehydratase: acnA. Alternatively: Citrate <=> Isocitrate (R01324, EC 4.2.1.3). Catalysed by aconitate hydratase 2 / 2-methylisocitrate dehydratase: acnB; aconitate hydratase A / 2-methylisocitrate dehydratase: acnA.
3. Isocitrate => 2-Oxoglutarate. Isocitrate + NADP+ <=> Oxalosuccinate + NADPH + H+ (R01899, EC 1.1.1.42). Catalysed by isocitrate dehydrogenase: KF947_18235. Then: Oxalosuccinate <=> 2-Oxoglutarate + CO2 (R00268, EC 1.1.1.42). Catalysed by isocitrate dehydrogenase: KF947_18235. Alternatively: Isocitrate + NADP+ <=> 2-Oxoglutarate + CO2 + NADPH + H+ (R00267, EC 1.1.1.42). Catalysed by isocitrate dehydrogenase: KF947_18235. Alternatively: Isocitrate + NAD+ <=> 2-Oxoglutarate + CO2 + NADH + H+ (R00709, EC 1.1.1.41). Catalysed by isocitrate dehydrogenase (NAD+): KF947_05610.
4. 2-Oxoglutarate + Enzyme N6-(lipoyl)lysine => [Dihydrolipoyllysine-residue succinyltransferase] S-succinyldihydrolipoyllysine. 2-Oxoglutarate + Thiamin diphosphate <=> 3-Carboxy-1-hydroxypropyl-ThPP + CO2 (R00621, EC 1.2.4.2). Catalysed by 2-oxoglutarate dehydrogenase E1 component: KF947_18010. Then: 3-Carboxy-1-hydroxypropyl-ThPP + Enzyme N6-(lipoyl)lysine <=> [Dihydrolipoyllysine-residue succinyltransferase] S-succinyldihydrolipoyllysine + Thiamin diphosphate (R03316, EC 1.2.4.2). Catalysed by 2-oxoglutarate dehydrogenase E1 component: KF947_18010. Alternatively: 2-Oxoglutarate + Enzyme N6-(lipoyl)lysine <=> [Dihydrolipoyllysine-residue succinyltransferase] S-succinyldihydrolipoyllysine + CO2 (R01700, EC 1.2.4.2). Catalysed by 2-oxoglutarate dehydrogenase E1 component: KF947_18010.
5. [Dihydrolipoyllysine-residue succinyltransferase] S-succinyldihydrolipoyllysine => Succinyl-CoA + Enzyme N6-(dihydrolipoyl)lysine. Succinyl-CoA + Enzyme N6-(dihydrolipoyl)lysine <=> CoA + [Dihydrolipoyllysine-residue succinyltransferase] S-succinyldihydrolipoyllysine (R02570, EC 2.3.1.61). Catalysed by 2-oxoglutarate dehydrogenase E2 component (dihydrolipoamide succinyltransferase): odhB (KF947_18015).
6. Enzyme N6-(dihydrolipoyl)lysine => Enzyme N6-(lipoyl)lysine. Enzyme N6-(dihydrolipoyl)lysine + NAD+ <=> Enzyme N6-(lipoyl)lysine + NADH + H+ (R07618, EC 1.8.1.4). Catalysed by dihydrolipoyl dehydrogenase: lpdA (KF947_18020).
7. Succinyl-CoA <=> Succinate. ATP + Succinate + CoA <=> ADP + Orthophosphate + Succinyl-CoA (R00405, EC 6.2.1.5). Catalysed by succinyl-CoA synthetase alpha subunit: sucD (KF947_18030); succinyl-CoA synthetase beta subunit: sucC (KF947_18025).
8. Succinate <=> Fumarate. Quinone + Succinate <=> Hydroquinone + Fumarate (R02164, EC 1.3.5.1). Catalysed by succinate dehydrogenase flavoprotein subunit: KF947_18000; succinate dehydrogenase iron-sulfur subunit: KF947_18005; succinate dehydrogenase cytochrome b subunit: sdhC (KF947_17990); succinate dehydrogenase membrane anchor subunit: sdhD (KF947_17995); succinate dehydrogenase flavoprotein subunit: frdA (KF947_08160); succinate dehydrogenase iron-sulfur subunit: KF947_08155; succinate dehydrogenase subunit C: KF947_08150.
9. Fumarate <=> (S)-Malate. (S)-Malate <=> Fumarate + H2O (R01082, EC 4.2.1.2). Catalysed by fumarate hydratase, class I: KF947_00970; fumarate hydratase, class II: KF947_21740.
10. (S)-Malate <=> Oxaloacetate. (S)-Malate + NAD+ <=> Oxaloacetate + NADH + H+ (R00342, EC 1.1.1.37). Catalysed by malate dehydrogenase: KF947_19055.

Methylcitrate cycle (module M00982, complete in this genome)
1. Oxaloacetate + Propanoyl-CoA <=> 2-Methylcitrate. 2-Methylcitrate + CoA <=> Propanoyl-CoA + Oxaloacetate + H2O (R00931, EC 2.3.3.5). Catalysed by 2-methylcitrate synthase: prpC.
2. 2-Methylcitrate => 2-Methyl-trans-aconitate. 2-Methylcitrate <=> 2-Methyl-trans-aconitate + H2O (R11263, EC 4.2.1.117). Catalysed by 2-methylcitrate dehydratase (2-methyl-trans-aconitate forming): acnD (KF947_03265).
3. 2-Methyl-trans-aconitate <=> (Z)-But-2-ene-1,2,3-tricarboxylate (R11264, EC 5.3.3.-). Catalysed by 2-methylaconitate isomerase: prpF (KF947_03260).
  Alternative to steps 2-3: 2-Methylcitrate => (Z)-But-2-ene-1,2,3-tricarboxylate. 2-Methylcitrate <=> (Z)-But-2-ene-1,2,3-tricarboxylate + H2O (R04424, EC 4.2.1.79). Catalysed by 2-methylcitrate dehydratase: KF947_03255.
4. (Z)-But-2-ene-1,2,3-tricarboxylate <=> (2S,3R)-3-Hydroxybutane-1,2,3-tricarboxylate. (2S,3R)-3-Hydroxybutane-1,2,3-tricarboxylate <=> (Z)-But-2-ene-1,2,3-tricarboxylate + H2O (R04425, EC 4.2.1.99). Catalysed by aconitate hydratase 2 / 2-methylisocitrate dehydratase: acnB; aconitate hydratase A / 2-methylisocitrate dehydratase: acnA.
5. (2S,3R)-3-Hydroxybutane-1,2,3-tricarboxylate <=> Succinate. (2S,3R)-3-Hydroxybutane-1,2,3-tricarboxylate <=> Pyruvate + Succinate (R00409, EC 4.1.3.30). Catalysed by isocitrate/methylisocitrate lyase: KF947_18195; methylisocitrate lyase: prpB (KF947_03275).
6. Succinate <=> Fumarate. Reaction R02164 (KF947_18000, KF947_18005, sdhC, sdhD, frdA, KF947_08155, KF947_08150), as in step 8 of module M00009.
7. Fumarate <=> (S)-Malate. Reaction R01082 (KF947_00970, KF947_21740), as in step 9 of module M00009.
8. (S)-Malate <=> Oxaloacetate. Reaction R00342 (KF947_19055), as in step 10 of module M00009.

Pentose phosphate pathway, non-oxidative phase, fructose-6P => ribose-5P (module M00007, complete in this genome)
1. D-Fructose 6-phosphate + D-Glyceraldehyde 3-phosphate <=> D-Erythrose 4-phosphate + D-Xylulose 5-phosphate (R01067, EC 2.2.1.1). Catalysed by transketolase: tkt (KF947_11860).
2. D-Erythrose 4-phosphate + D-Fructose 6-phosphate <=> Sedoheptulose 7-phosphate + D-Glyceraldehyde 3-phosphate. Sedoheptulose 7-phosphate + D-Glyceraldehyde 3-phosphate <=> D-Erythrose 4-phosphate + D-Fructose 6-phosphate (R08575, EC 2.2.1.2). Catalysed by transaldolase: tal (KF947_09570), tal (KF947_17625).
3. Sedoheptulose 7-phosphate + D-Glyceraldehyde 3-phosphate <=> D-Ribose 5-phosphate + D-Xylulose 5-phosphate (R01641, EC 2.2.1.1). Catalysed by transketolase: tkt.
4. D-Xylulose 5-phosphate <=> D-Ribulose 5-phosphate. D-Ribulose 5-phosphate <=> D-Xylulose 5-phosphate (R01529, EC 5.1.3.1). Catalysed by ribulose-phosphate 3-epimerase: rpe (KF947_03385).
5. D-Ribulose 5-phosphate <=> D-Ribose 5-phosphate. D-Ribose 5-phosphate <=> D-Ribulose 5-phosphate (R01056, EC 5.3.1.6). Catalysed by ribose 5-phosphate isomerase A: rpiA (KF947_11690).

Glyoxylate cycle (module M00012, complete in this genome)
1. Acetyl-CoA + Oxaloacetate <=> Citrate. Reaction R00351 (gltA, prpC), as in step 1 of module M00009.
2. Citrate => cis-Aconitate. Reaction R01325 (acnB, acnA), as in step 2 of module M00009.
3. cis-Aconitate => Isocitrate. Reaction R01900 (acnB, acnA), as in step 2 of module M00009.
4. Isocitrate => Glyoxylate. Isocitrate <=> Succinate + Glyoxylate (R00479, EC 4.1.3.1). Catalysed by isocitrate/methylisocitrate lyase: KF947_18195.
5. Acetyl-CoA + Glyoxylate <=> (S)-Malate. (S)-Malate + CoA <=> Acetyl-CoA + H2O + Glyoxylate (R00472, EC 2.3.3.9). Catalysed by malate synthase: KF947_10230.
6. (S)-Malate <=> Oxaloacetate. Reaction R00342 (KF947_19055), as in step 10 of module M00009.

Entner-Doudoroff pathway, glucose-6P => glyceraldehyde-3P + pyruvate (module M00008, complete in this genome)
1. beta-D-Glucose 6-phosphate => D-Glucono-1,5-lactone 6-phosphate. beta-D-Glucose 6-phosphate + NADP+ <=> D-Glucono-1,5-lactone 6-phosphate + NADPH + H+ (R02736, EC 1.1.1.363, 1.1.1.49). Catalysed by glucose-6-phosphate 1-dehydrogenase: zwf (KF947_02480).
2. D-Glucono-1,5-lactone 6-phosphate => 6-Phospho-D-gluconate. D-Glucono-1,5-lactone 6-phosphate + H2O <=> 6-Phospho-D-gluconate (R02035, EC 3.1.1.31). Catalysed by 6-phosphogluconolactonase: pgl (KF947_02475); 6-phosphogluconolactonase: KF947_19430.
3. 6-Phospho-D-gluconate => 2-Dehydro-3-deoxy-6-phospho-D-gluconate. 6-Phospho-D-gluconate <=> 2-Dehydro-3-deoxy-6-phospho-D-gluconate + H2O (R02036, EC 4.2.1.12). Catalysed by phosphogluconate dehydratase: edd (KF947_02415).
4. 2-Dehydro-3-deoxy-6-phospho-D-gluconate <=> D-Glyceraldehyde 3-phosphate + Pyruvate (R05605, EC 4.1.2.14). Catalysed by 2-dehydro-3-deoxyphosphogluconate aldolase / (4S)-4-hydroxy-2-oxoglutarate aldolase: KF947_02470.

Glycine cleavage system (module M00621, complete in this genome)
1. Glycine + Lipoylprotein <=> [Protein]-S8-aminomethyldihydrolipoyllysine + CO2 (R03425, EC 1.4.4.2). Catalysed by glycine cleavage system P protein (glycine dehydrogenase): gcvP (KF947_01135).
2. [Protein]-S8-aminomethyldihydrolipoyllysine + Tetrahydrofolate <=> Dihydrolipoylprotein + 5,10-Methylenetetrahydrofolate + Ammonia (R04125, EC 2.1.2.10). Catalysed by glycine cleavage system T protein (aminomethyltransferase): gcvT (KF947_01120).
3. Dihydrolipoylprotein => Lipoylprotein. Dihydrolipoylprotein + NAD+ <=> Lipoylprotein + NADH + H+ (R03815, EC 1.8.1.4). Catalysed by dihydrolipoyl dehydrogenase: lpdA.
4. From the substrate of step 2: Glycine + Tetrahydrofolate => Ammonia + 5,10-Methylenetetrahydrofolate. Glycine + Tetrahydrofolate + NAD+ <=> 5,10-Methylenetetrahydrofolate + Ammonia + CO2 + NADH + H+ (R01221, EC 1.4.1.27). Catalysed by glycine cleavage system P protein (glycine dehydrogenase): gcvP; dihydrolipoyl dehydrogenase: lpdA; glycine cleavage system T protein (aminomethyltransferase): gcvT; glycine cleavage system H protein: gcvH (KF947_01130).

Serine biosynthesis, glycerate-3P => serine (module M00020, complete in this genome)
1. 3-Phospho-D-glycerate => 3-Phosphonooxypyruvate. 3-Phospho-D-glycerate + NAD+ <=> 3-Phosphonooxypyruvate + NADH + H+ (R01513, EC 1.1.1.95). Catalysed by D-3-phosphoglycerate dehydrogenase / 2-oxoglutarate reductase: KF947_04520, serA (KF947_09920), KF947_10915.
2. 3-Phosphonooxypyruvate => O-Phospho-L-serine. O-Phospho-L-serine + 2-Oxoglutarate <=> 3-Phosphonooxypyruvate + L-Glutamate (R04173, EC 2.6.1.52). Catalysed by phosphoserine aminotransferase: serC (KF947_01560).
3. O-Phospho-L-serine => L-Serine. O-Phospho-L-serine + H2O <=> L-Serine + Orthophosphate (R00582, EC 3.1.3.3). Catalysed by phosphoserine phosphatase: serB (KF947_19580).

Phosphate acetyltransferase-acetate kinase pathway, acetyl-CoA => acetate (module M00579, complete in this genome)
1. Acetyl-CoA <=> Acetyl phosphate. Acetyl-CoA + Orthophosphate <=> CoA + Acetyl phosphate (R00230, EC 2.3.1.8). Catalysed by phosphate acetyltransferase: pta (KF947_17115).
2. Acetyl phosphate <=> Acetate. ATP + Acetate <=> ADP + Acetyl phosphate (R00315, EC 2.7.2.1). Catalysed by acetate kinase: KF947_17120.

Reductive pentose phosphate cycle (Calvin cycle) (module M00165, partly present)
1. CO2 + D-Ribulose 1,5-bisphosphate => 3-Phospho-D-glycerate. Reaction R00024.
2. 3-Phospho-D-glycerate <=> 3-Phospho-D-glyceroyl phosphate. Reaction R01512 (KF947_11840), as in step 7 of module M00001.
3. 3-Phospho-D-glyceroyl phosphate <=> D-Glyceraldehyde 3-phosphate. Reaction R01061 (KF947_01760, gap), as in step 6 of module M00001.
4. D-Glyceraldehyde 3-phosphate <=> Glycerone phosphate. Reaction R01015 (tpiA), as in step 5 of module M00001.
5. D-Glyceraldehyde 3-phosphate + Glycerone phosphate <=> D-Fructose 1,6-bisphosphate. Reaction R01068 (fba, KF947_08060), as in step 4 of module M00001.
6. D-Fructose 1,6-bisphosphate => D-Fructose 6-phosphate. Reaction R00762.
7. D-Fructose 6-phosphate + D-Glyceraldehyde 3-phosphate <=> D-Erythrose 4-phosphate + D-Xylulose 5-phosphate. Reaction R01067 (tkt), as in step 1 of module M00007.
8. D-Erythrose 4-phosphate + Glycerone phosphate => Sedoheptulose 1,7-bisphosphate. Sedoheptulose 1,7-bisphosphate <=> Glycerone phosphate + D-Erythrose 4-phosphate (R01829, EC 4.1.2.13). Catalysed by fructose-bisphosphate aldolase, class II: fba; fructose-bisphosphate aldolase, class I: KF947_08060.
9. From the product of step 7: D-Erythrose 4-phosphate + D-Fructose 6-phosphate <=> Sedoheptulose 7-phosphate + D-Glyceraldehyde 3-phosphate. Reaction R08575 (tal), as in step 2 of module M00007.
10. From the product of step 8: Sedoheptulose 1,7-bisphosphate => Sedoheptulose 7-phosphate. Reaction R01845.
11. Sedoheptulose 7-phosphate + D-Glyceraldehyde 3-phosphate <=> D-Ribose 5-phosphate + D-Xylulose 5-phosphate. Reaction R01641 (tkt), as in step 3 of module M00007.
12. D-Ribose 5-phosphate <=> D-Ribulose 5-phosphate. Reaction R01056 (rpiA), as in step 5 of module M00007.
13. From the product of step 11: D-Xylulose 5-phosphate <=> D-Ribulose 5-phosphate. Reaction R01529 (rpe), as in step 4 of module M00007.
14. D-Ribulose 5-phosphate => D-Ribulose 1,5-bisphosphate. ATP + D-Ribulose 5-phosphate <=> ADP + D-Ribulose 1,5-bisphosphate (R01523, EC 2.7.1.19). Catalysed by phosphoribulokinase: KF947_03660.

Formaldehyde assimilation, serine pathway (module M00346, partly present)
1. Glycine => L-Serine. 5,10-Methylenetetrahydrofolate + Glycine + H2O <=> Tetrahydrofolate + L-Serine (R00945, EC 2.1.2.1). Catalysed by glycine hydroxymethyltransferase: KF947_08940, KF947_18565.
2. L-Serine => Hydroxypyruvate. Reaction R00588.
3. Hydroxypyruvate => D-Glycerate. D-Glycerate + NAD+ <=> Hydroxypyruvate + NADH + H+ (R01388, EC 1.1.1.29). Catalysed by glycerate dehydrogenase: KF947_00940.
4. D-Glycerate => 2-Phospho-D-glycerate. Reaction R08572.
5. 2-Phospho-D-glycerate <=> Phosphoenolpyruvate. Reaction R00658 (eno), as in step 9 of module M00001.
6. Phosphoenolpyruvate => Oxaloacetate. Orthophosphate + Oxaloacetate <=> H2O + Phosphoenolpyruvate + CO2 (R00345, EC 4.1.1.31). Catalysed by phosphoenolpyruvate carboxylase: ppc (KF947_20520).
7. Oxaloacetate <=> (S)-Malate. Reaction R00342 (KF947_19055), as in step 10 of module M00009.
8. (S)-Malate => L-Malyl-CoA. Reaction R01256.
9. L-Malyl-CoA <=> Glyoxylate. Reaction R00473.
10. Glyoxylate => Glycine. Reaction R00588.

Further reactions
  Acetyl-CoA => Malonyl-CoA. ATP + Acetyl-CoA + HCO3- <=> ADP + Orthophosphate + Malonyl-CoA (R00742, EC 6.4.1.2). Catalysed by acetyl-CoA carboxylase, biotin carboxylase subunit: accC (KF947_21450); acetyl-CoA carboxylase carboxyl transferase subunit alpha: accA (KF947_14375); acetyl-CoA carboxylase carboxyl transferase subunit beta: KF947_21625.
  3-Hydroxypropionyl-CoA => Propenoyl-CoA. 3-Hydroxypropionyl-CoA <=> Propenoyl-CoA + H2O (R03045, EC 4.2.1.17). Catalysed by 3-hydroxyacyl-CoA dehydrogenase / enoyl-CoA hydratase / 3-hydroxybutyryl-CoA epimerase / enoyl-CoA isomerase: fadB (KF947_02850).
  Crotonoyl-CoA <=> (S)-3-Hydroxybutanoyl-CoA. (S)-3-Hydroxybutanoyl-CoA <=> Crotonoyl-CoA + H2O (R03026, EC 4.2.1.150, 4.2.1.17). Catalysed by short-chain-enoyl-CoA hydratase: KF947_17440; 3-hydroxyacyl-CoA dehydrogenase / enoyl-CoA hydratase / 3-hydroxybutyryl-CoA epimerase / enoyl-CoA isomerase: fadB.
  (S)-3-Hydroxybutanoyl-CoA <=> Acetoacetyl-CoA. (S)-3-Hydroxybutanoyl-CoA + NAD+ <=> Acetoacetyl-CoA + NADH + H+ (R01975, EC 1.1.1.35). Catalysed by 3-hydroxyacyl-CoA dehydrogenase / enoyl-CoA hydratase / 3-hydroxybutyryl-CoA epimerase / enoyl-CoA isomerase: fadB; 3-hydroxyacyl-CoA dehydrogenase: KF947_00350.
  Acetoacetyl-CoA <=> Acetyl-CoA. 2 Acetyl-CoA <=> CoA + Acetoacetyl-CoA (R00238, EC 2.3.1.9). Catalysed by acetyl-CoA C-acetyltransferase: bktB (KF947_02890), KF947_02995, KF947_10730, KF947_13355.
  Pyruvate => Phosphoenolpyruvate. ATP + Pyruvate + H2O <=> AMP + Phosphoenolpyruvate + Orthophosphate (R00199, EC 2.7.9.2). Catalysed by pyruvate, water dikinase: ppsA (KF947_21875).
  Acetoacetyl-CoA <=> (R)-3-Hydroxybutanoyl-CoA. (R)-3-Hydroxybutanoyl-CoA + NADP+ <=> Acetoacetyl-CoA + NADPH + H+ (R01977, EC 1.1.1.36). Catalysed by acetoacetyl-CoA reductase: phbB (KF947_13955).
  Hydrogen peroxide => Oxygen. 2 Hydrogen peroxide <=> Oxygen + 2 H2O (R00009, EC 1.11.1.6). Catalysed by catalase: KF947_17685.
  beta-D-Glucose 6-phosphate => D-Glucono-1,5-lactone 6-phosphate. beta-D-Glucose 6-phosphate + NAD+ <=> D-Glucono-1,5-lactone 6-phosphate + NADH + H+ (R10907, EC 1.1.1.363). Catalysed by glucose-6-phosphate 1-dehydrogenase: zwf.
  (S)-Malate <=> Pyruvate. (S)-Malate + NAD+ <=> Pyruvate + CO2 + NADH + H+ (R00214, EC 1.1.1.38). Catalysed by malate dehydrogenase (oxaloacetate-decarboxylating): KF947_07055.
  Acetate => Acetyl-CoA. ATP + Acetate + CoA <=> AMP + Diphosphate + Acetyl-CoA (R00235, EC 6.2.1.1). Catalysed by acetyl-CoA synthetase: KF947_02985, acs (KF947_06340).
  10-Formyltetrahydrofolate => 5,10-Methenyltetrahydrofolate. 5,10-Methenyltetrahydrofolate + H2O <=> 10-Formyltetrahydrofolate + H+ (R01655, EC 3.5.4.9). Catalysed by methylenetetrahydrofolate dehydrogenase (NADP+) / methenyltetrahydrofolate cyclohydrolase: folD (KF947_01045).
  5,10-Methenyltetrahydrofolate => 5,10-Methylenetetrahydrofolate. 5,10-Methylenetetrahydrofolate + NADP+ <=> 5,10-Methenyltetrahydrofolate + NADPH (R01220, EC 1.5.1.5). Catalysed by methylenetetrahydrofolate dehydrogenase (NADP+) / methenyltetrahydrofolate cyclohydrolase: folD.
  5,10-Methylenetetrahydrofolate => 5-Methyltetrahydrofolate. 5-Methyltetrahydrofolate + NAD+ <=> 5,10-Methylenetetrahydrofolate + NADH + H+ (R07168, EC 1.5.1.54). Catalysed by methylenetetrahydrofolate reductase (NADH): metF (KF947_11880).
  3-Oxopropanoate => Acetyl-CoA. 3-Oxopropanoate + CoA + NAD+ <=> Acetyl-CoA + CO2 + NADH + H+ (R00705, EC 1.2.1.18, 1.2.1.27). Catalysed by malonate-semialdehyde dehydrogenase (acetylating) / methylmalonate-semialdehyde dehydrogenase: KF947_04575, KF947_04890, KF947_08100, KF947_08640.
  3-Oxopropanoate => Acetyl-CoA. 3-Oxopropanoate + CoA + NADP+ <=> Acetyl-CoA + CO2 + NADPH + H+ (R00706, EC 1.2.1.18). Catalysed by malonate-semialdehyde dehydrogenase (acetylating) / methylmalonate-semialdehyde dehydrogenase: KF947_04575, KF947_04890, KF947_08100, KF947_08640.
  Oxaloacetate => Phosphoenolpyruvate. ATP + Oxaloacetate <=> ADP + Phosphoenolpyruvate + CO2 (R00341, EC 4.1.1.49). Catalysed by phosphoenolpyruvate carboxykinase (ATP): KF947_18910.
  (S)-Malate <=> Pyruvate + CO2. (S)-Malate + NADP+ <=> Pyruvate + CO2 + NADPH + H+ (R00216, EC 1.1.1.40). Catalysed by malate dehydrogenase (oxaloacetate-decarboxylating)(NADP+): KF947_06505.
  L-Serine => O-Acetyl-L-serine. L-Serine + Acetyl-CoA <=> O-Acetyl-L-serine + CoA (R00586, EC 2.3.1.30). Catalysed by serine O-acetyltransferase: cysE (KF947_11140), cysE (KF947_14945).
  D-Ribose 5-phosphate <=> 5-Phospho-alpha-D-ribose 1-diphosphate. ATP + D-Ribose 5-phosphate <=> AMP + 5-Phospho-alpha-D-ribose 1-diphosphate (R01049, EC 2.7.6.1). Catalysed by ribose-phosphate pyrophosphokinase: KF947_04370.
  Pyruvate => Acetyl-CoA. Pyruvate + CoA + NAD+ <=> Acetyl-CoA + CO2 + NADH + H+ (R00209, EC 1.2.1.104). Catalysed by pyruvate dehydrogenase E1 component: aceE (KF947_06380); dihydrolipoyl dehydrogenase: lpdA; pyruvate dehydrogenase E2 component (dihydrolipoyllysine-residue acetyltransferase): aceF (KF947_06375).
  Crotonoyl-CoA => Butanoyl-CoA. Butanoyl-CoA + NAD+ <=> Crotonoyl-CoA + NADH + H+ (R01171, EC 1.3.1.44). Catalysed by enoyl-[acyl-carrier protein] reductase / trans-2-enoyl-CoA reductase (NAD+): KF947_04745.
  (S)-3-Hydroxybutanoyl-CoA <=> Acetoacetyl-CoA. (S)-3-Hydroxybutanoyl-CoA + NADP+ <=> Acetoacetyl-CoA + NADPH + H+ (R01976, EC 1.1.1.157). Catalysed by 3-hydroxybutyryl-CoA dehydrogenase: KF947_00295, KF947_17435.
  2-Oxoglutarate => Succinyl-CoA. 2-Oxoglutarate + CoA + NAD+ <=> Succinyl-CoA + CO2 + NADH + H+ (R08549, EC 1.2.1.105). Catalysed by 2-oxoglutarate dehydrogenase E1 component: KF947_18010; dihydrolipoyl dehydrogenase: lpdA; 2-oxoglutarate dehydrogenase E2 component (dihydrolipoamide succinyltransferase): odhB.
  alpha-D-Glucose 6-phosphate <=> beta-D-Fructose 6-phosphate (R02740, EC 5.3.1.9). Catalysed by glucose-6-phosphate isomerase: pgi.
  L-Serine => Ammonia + Pyruvate. L-Serine <=> Pyruvate + Ammonia (R00220, EC 4.3.1.17, 4.3.1.19). Catalysed by L-serine dehydratase: KF947_05355, KF947_08910; threonine dehydratase: ilvA (KF947_11695).
  Formate => CO2. Formate + NAD+ <=> H+ + CO2 + NADH (R00519, EC 1.17.1.9). Catalysed by formate dehydrogenase major subunit: KF947_07870, fdhF (KF947_08985), fdhF (KF947_09705); formate dehydrogenase iron-sulfur subunit: fdh3B (KF947_07865), KF947_09700; formate dehydrogenase subunit delta: KF947_09715; formate dehydrogenase subunit gamma: KF947_07860, KF947_09695; formate dehydrogenase beta subunit: KF947_08990.
  D-Gluconic acid => 6-Phospho-D-gluconate. ATP + D-Gluconic acid <=> ADP + 6-Phospho-D-gluconate (R01737, EC 2.7.1.12). Catalysed by gluconokinase: KF947_17515.
  Formaldehyde => Formate. S-Formylglutathione + H2O <=> Formate + Glutathione (R00527, EC 3.1.2.12). Catalysed by S-formylglutathione hydrolase: fghA (KF947_05335).
  Formaldehyde => Formate. Formaldehyde + NAD+ + H2O <=> Formate + NADH + H+ (R00604, EC 1.2.1.46). Catalysed by glutathione-independent formaldehyde dehydrogenase: fdhA (KF947_08995).
  Formaldehyde => Formate. S-(Hydroxymethyl)glutathione + NAD+ <=> S-Formylglutathione + NADH + H+ (R06983, EC 1.1.1.284). Catalysed by S-(hydroxymethyl)glutathione dehydrogenase / alcohol dehydrogenase: KF947_05340.

Modules complete in this genome
  Serine biosynthesis, glycerate-3P => serine (M00020)
  Citrate cycle, first carbon oxidation, oxaloacetate => 2-oxoglutarate (M00010)
  Citrate cycle, second carbon oxidation, 2-oxoglutarate => oxaloacetate (M00011)
  Glyoxylate cycle (M00012)
  Glycolysis, core module involving three-carbon compounds (M00002)
  PRPP biosynthesis, ribose-5P => PRPP (M00005)
  Glycolysis (Embden-Meyerhof pathway), glucose => pyruvate (M00001)
  Pentose phosphate pathway, non-oxidative phase, fructose-6P => ribose-5P (M00007)
  Entner-Doudoroff pathway, glucose-6P => glyceraldehyde-3P + pyruvate (M00008)
  Citrate cycle (TCA cycle, Krebs cycle) (M00009)
  Glycine cleavage system (M00621)
  Phosphate acetyltransferase-acetate kinase pathway, acetyl-CoA => acetate (M00579)
  CAM (Crassulacean acid metabolism), dark (M00168)
  Pyruvate oxidation, pyruvate => acetyl-CoA (M00307)
  Methylcitrate cycle (M00982)
